One subsystem of Path2Models BMID000000141718, a genome-scale metabolic model of Rhizobium meliloti (strain 1021): 23 reactions and 50 genes.
The model assigns no subsystems; reactions are grouped by the KEGG pathway of their KEGG reaction, so a group may be only a fragment of its pathway. Arrows are two-way because the pipeline did not curate directions.

1. 5,6-Dihydrouracil:NADP+ oxidoreductase, EC 1.3.1.1, 1.3.1.2
   H(+) + uracil + NADPH <-> NADP(+) + 5,6-dihydrouracil  (intracellular)
   Genes: SMc01815 or MetaCyc_GJF6_2504_MONOMER

2. 5,6-Dihydrouracil amidohydrolase, EC 3.5.2.2
   H2O + 5,6-dihydrouracil <-> H(+) + N-carbamoyl-beta-alaninate  (intracellular)
   Genes: SMc01821 or MetaCyc_GJF6_2510_MONOMER

3. N-Carbamoyl-beta-alanine amidohydrolase, EC 3.5.1.6
   2 H(+) + H2O + N-carbamoyl-beta-alaninate <-> CO(2) + beta-alanine zwitterion + NH4(+)  (intracellular)
   Genes: SMc01820

4. (R)-Pantoate:beta-alanine ligase (AMP-forming), EC 6.3.2.1
   H(+) + diphosphate(3-) + AMP + (R)-pantothenate <-> beta-alanine zwitterion + ATP + (R)-pantoate  (intracellular)
   Genes: SMc01880 or MetaCyc_GJF6_2215_MONOMER

5. Pantothenate amidohydrolase, EC 3.5.1.22
   H2O + (R)-pantothenate <-> beta-alanine zwitterion + (R)-pantoate  (intracellular)
   Genes: SMc01880

6. (R)-Pantoate:NADP+ 2-oxidoreductase, EC 1.1.1.169
   H(+) + NADPH + 2-dehydropantoate <-> NADP(+) + (R)-pantoate  (intracellular)

7. 2,3-Dihydroxy-3-methylbutanoate:NADP+ oxidoreductase (isomerizing), EC 1.1.1.86
   H(+) + 2-acetyllactate + NADPH <-> NADP(+) + 2,3-dihydroxy-3-methylbutanoate  (intracellular)
   Genes: SMc04346 or MetaCyc_GJF6_2119_MONOMER

8. 2,3-Dihydroxy-3-methylbutanoate hydro-lyase, EC 4.2.1.9
   2,3-dihydroxy-3-methylbutanoate <-> H2O + 3-methyl-2-oxobutanoate  (intracellular)
   Genes: SM_b20115 or SM_b20890 or SMa0235 or SMc00884 or SMc04045 or SMc04144 or MetaCyc_GJF6_3548_MONOMER or MetaCyc_GJF6_4617_MONOMER or MetaCyc_GJF6_114_MONOMER or MetaCyc_GJF6_841_MONOMER or MetaCyc_GJF6_2897_MONOMER or MetaCyc_GJF6_5134_MONOMER

9. L-Valine:2-oxoglutarate aminotransferase, EC 2.6.1.42, 2.6.1.6
   3-methyl-2-oxobutanoate + L-glutamate <-> L-valine zwitterion + 2-oxoglutarate  (intracellular)
   Genes: SMc00042 or SMc02896 or MetaCyc_GJF6_229_MONOMER or MetaCyc_GJF6_994_MONOMER

10. 5,10-Methylenetetrahydrofolate:3-methyl-2-oxobutanoate hydroxymethyltransferase, EC 2.1.2.11
   (6R)-5,10-methylenetetrahydrofolate + H2O + 3-methyl-2-oxobutanoate <-> (6S)-5,6,7,8-tetrahydrofolate + 2-dehydropantoate  (intracellular)
   Genes: SM_b20821 or SMc01881 or MetaCyc_GJF6_2214_MONOMER

11. pyruvate:pyruvate acetaldehydetransferase (decarboxylating), EC 2.2.1.6, 4.1.3.18
   H(+) + 2 pyruvate <-> CO(2) + 2-acetyllactate  (intracellular)
   Genes: SMa0958 or SMa2211 or SMc01430 or SMc01431 or SMc02263 or SMc04455 or MetaCyc_GJF6_5528_MONOMER or MetaCyc_GJF6_2165_MONOMER or MetaCyc_GJF6_2164_MONOMER or MetaCyc_GJF6_2259_MONOMER or MetaCyc_GJF6_6197_MONOMER

12. N-[(R)-4'-Phosphopantothenoyl]-L-cysteine carboxy-lyase, EC 4.1.1.36
   H(+) + N-[(R)-4-phosphonatopantothenoyl]-L-cysteinate <-> CO(2) + D-pantetheine 4'-phosphate  (intracellular)
   Genes: SMc01161 or MetaCyc_GJF6_369_MONOMER

13. ATP:pantothenate 4'-phosphotransferase, EC 2.7.1.33, 2.7.1.34
   H(+) + D-pantetheine 4'-phosphate + ADP <-> pantetheine + ATP  (intracellular)
   Genes: SMc02567

14. ATP:pantetheine-4'-phosphate adenylyltransferase, EC 2.7.7.3
   H(+) + ATP + D-pantetheine 4'-phosphate <-> diphosphate(3-) + 3'-dephospho-CoA(2-)  (intracellular)
   Genes: SMc01209 or MetaCyc_GJF6_1618_MONOMER

15. ATP:dephospho-CoA 3'-phosphotransferase, EC 2.7.1.24
   H(+) + CoA + ADP <-> ATP + 3'-dephospho-CoA(2-)  (intracellular)
   Genes: SMc02790 or MetaCyc_GJF6_4_MONOMER

16. Dephospho-CoA nucleotidohydrolase, EC 3.6.1.9
   H2O + 3'-dephospho-CoA(2-) <-> 2 H(+) + AMP + D-pantetheine 4'-phosphate  (intracellular)
   Genes: SMc01209

17. [Acyl-carrier-protein] 4'-pantetheine-phosphohydrolase, EC 3.1.4.14
   H2O + holo-[acyl-carrier protein] <-> apo-[acyl-carrier protein] + D-pantetheine 4'-phosphate  (intracellular)
   Genes: MetaCyc_GJF6_1367_MONOMER

18. CoA:apo-[acyl-carrier-protein] pantetheinephosphotransferase, EC 2.7.8.-, 2.7.8.7
   CoA + apo-[acyl-carrier protein] <-> adenosine 3',5'-bisphosphate + holo-[acyl-carrier protein]  (intracellular)
   Genes: SMc02654 or MetaCyc_GJF6_1095_MONOMER

19. (R)-4'-Phosphopantothenate:L-cysteine ligase, EC 6.3.2.5
   H(+) + diphosphate(3-) + AMP + N-[(R)-4-phosphonatopantothenoyl]-L-cysteinate <-> ATP + (R)-4'-phosphopantothenate + L-cysteine zwitterion  (intracellular)
   Genes: SMc01161

20. (R)-4'-Phosphopantothenate:L-cysteine ligase, EC 6.3.2.5
   (R)-4'-phosphopantothenate + L-cysteine zwitterion + CTP(3-) <-> H(+) + diphosphate(3-) + CMP + N-[(R)-4-phosphonatopantothenoyl]-L-cysteinate  (intracellular)
   Genes: SMc01161 or MetaCyc_GJF6_369_MONOMER

21. ATP:pantothenate 4'-phosphotransferase, EC 2.7.1.33
   H(+) + N-[(R)-4-phosphonatopantothenoyl]-L-cysteinate + ADP <-> ATP + N-[(R)-pantothenoyl]-L-cysteinate  (intracellular)
   Genes: SMc02567

22. ATP:pantothenate 4'-phosphotransferase, EC 2.7.1.33
   H(+) + (R)-4'-phosphopantothenate + ADP <-> ATP + (R)-pantothenate  (intracellular)
   Genes: SMc02567 or MetaCyc_GJF6_49_MONOMER

23. 5,6-Dihydrouracil:NAD+ oxidoreductase, EC 1.3.1.1
   H(+) + NADH(2-) + uracil <-> 5,6-dihydrouracil + NAD(+)  (intracellular)
   Genes: SMc01815 or MetaCyc_GJF6_2504_MONOMER

Genes: SMc01815, MetaCyc_GJF6_2504_MONOMER, SMc01821, MetaCyc_GJF6_2510_MONOMER, SMc01820, SMc00042, SMc02896, MetaCyc_GJF6_229_MONOMER, MetaCyc_GJF6_994_MONOMER, SM_b20115, SM_b20890, SMa0235, SMc00884, SMc04045, SMc04144, MetaCyc_GJF6_3548_MONOMER, MetaCyc_GJF6_4617_MONOMER, MetaCyc_GJF6_114_MONOMER, MetaCyc_GJF6_841_MONOMER, MetaCyc_GJF6_2897_MONOMER, MetaCyc_GJF6_5134_MONOMER, SMa0958, SMa2211, SMc01430, SMc01431, SMc02263, SMc04455, MetaCyc_GJF6_5528_MONOMER, MetaCyc_GJF6_2165_MONOMER, MetaCyc_GJF6_2164_MONOMER, MetaCyc_GJF6_2259_MONOMER, MetaCyc_GJF6_6197_MONOMER, SMc01880, MetaCyc_GJF6_2215_MONOMER, SMc02790, MetaCyc_GJF6_4_MONOMER, SMc02654, MetaCyc_GJF6_1095_MONOMER, SMc02567, SMc01161, MetaCyc_GJF6_369_MONOMER, MetaCyc_GJF6_49_MONOMER, SM_b20821, SMc01881, MetaCyc_GJF6_2214_MONOMER, SMc04346, MetaCyc_GJF6_2119_MONOMER, SMc01209, MetaCyc_GJF6_1618_MONOMER, MetaCyc_GJF6_1367_MONOMER

Subsystem: Pantothenate and CoA biosynthesis